# Porphyrin metabolism - Mycoplasmoides gallisepticum S6
KEGG pathway mgz00860
Organism: Mycoplasmoides gallisepticum S6 (Prokaryotes > Bacteria > Mycoplasmatota > Mycoplasmoides)
Derived from the reference map by orthology, which does not show that the pathway is active here.
Class: Metabolism > Metabolism of cofactors and vitamins

Reactions:
- L-Glutamate => L-Glutamyl-tRNA(Glu). tRNA(Glu) + L-Glutamate + ATP <=> L-Glutamyl-tRNA(Glu) + Diphosphate + AMP (R05578, EC 6.1.1.17, 6.1.1.24). Catalysed by glutamyl-tRNA synthetase: gltX (GCW_04010).
- Heme => Biliverdin-IX-delta + Fe2+. Heme + 3 Reduced acceptor + 3 Oxygen <=> Biliverdin-IX-delta + CO + Fe2+ + 3 Acceptor + 3 H2O (R11816, EC 1.14.99.58). Catalysed by heme oxygenase (biliverdin-IX-beta and delta-forming): GCW_00420.
- Heme => Biliverdin-IX-beta + Fe2+. Heme + 3 Reduced acceptor + 3 Oxygen <=> Biliverdin-IX-beta + CO + Fe2+ + 3 Acceptor + 3 H2O (R11817, EC 1.14.99.58). Catalysed by heme oxygenase (biliverdin-IX-beta and delta-forming): GCW_00420.
